molybdenum cofactor biosynthesis in Shewanella baltica
Subsystem of Shewanella_baltica_A7_bc53_testmultiplegenomes (TheMEMOLab/SalmonMicrobialGenomeAtlas_SMGA), a genome-scale metabolic model of Shewanella baltica. It holds 6 reactions and 8 genes.
The model file names no subsystems; reactions are grouped by the subsystem or pathway that their identifiers have in BiGG, VMH, KEGG or MetaCyc, so a group may be only a fragment of its pathway.

- ATP + M02488 <-> Diphosphate + 5'-O-{[({[(5aR,8R,9aR)-2-amino-4-oxo-6-sulfanyl-7-sulfido-3,5,5a,8,9a,10-hexahydro-4H-pyrano[3,2-g]pteridin-8-yl]methoxy}phosphinato)oxy]phosphinato}adenosine in the cytosol. ATP molybdopterin adenylyltransferase (EC 2.7.7.75), encoded by Shewanella_baltica_A7_bc53__testmultiplegenomes.RAST.CDS.76.
- H+ + 5'-O-{[({[(5aR,8R,9aR)-2-amino-4-oxo-6-sulfanyl-7-sulfido-3,5,5a,8,9a,10-hexahydro-4H-pyrano[3,2-g]pteridin-8-yl]methoxy}phosphinato)oxy]phosphinato}adenosine + Molybdate -> H2O + AMP + Mo-molybdopterin in the cytosol. adenylyl molybdopterin molybdate molybdate transferase AMP forming (EC 2.10.1.1), encoded by Shewanella_baltica_A7_bc53__testmultiplegenomes.RAST.CDS.4836 or Shewanella_baltica_A7_bc53__testmultiplegenomes.RAST.CDS.147.
- Diphosphate + Carboxyadenylated-MPT-synthases -> ATP + cpd27484 in the cytosol. adenylyltransferase and sulfurtransferase MOCS3 (EC 2.7.7.80), encoded by Shewanella_baltica_A7_bc53__testmultiplegenomes.RAST.CDS.146.
- M02488 + 2 cpd27484 -> H2O + 8-amino-2,12,12-trihydroxy-4,4a,5a,6,9,10,11,11a,12,12a-decahydro-[1,3,2]dioxaphosphinino[4',5':5,6]pyrano[3,2-g]pteridine 2-oxide + 2 Thiocarboxylated-MPT-synthases in the cytosol. thiocarboxylated molybdopterin synthase cyclic pyranopterin monophosphate sulfurtransferase (EC 2.8.1.12), encoded by Shewanella_baltica_A7_bc53__testmultiplegenomes.RAST.CDS.312.
- H2O + (8S)-3',8-cyclo-7,8-dihydroguanosine 5'-triphosphate <-> Diphosphate + 8-amino-2,12,12-trihydroxy-4,4a,5a,6,9,10,11,11a,12,12a-decahydro-[1,3,2]dioxaphosphinino[4',5':5,6]pyrano[3,2-g]pteridine 2-oxide in the cytosol. R_rxn45996 (EC 4.6.1.17), encoded by Shewanella_baltica_A7_bc53__testmultiplegenomes.RAST.CDS.310.
- S-Adenosyl-L-methionine + GTP + A(H2) <-> H+ + L-Methionine + 5'-Deoxyadenosine + an oxidized electron carrier + (8S)-3',8-cyclo-7,8-dihydroguanosine 5'-triphosphate in the cytosol. R_rxn45425 (EC 4.1.99.22), encoded by Shewanella_baltica_A7_bc53__testmultiplegenomes.RAST.CDS.309 or Shewanella_baltica_A7_bc53__testmultiplegenomes.RAST.CDS.4837.

Genes: Shewanella_baltica_A7_bc53__testmultiplegenomes.RAST.CDS.76, Shewanella_baltica_A7_bc53__testmultiplegenomes.RAST.CDS.4836, Shewanella_baltica_A7_bc53__testmultiplegenomes.RAST.CDS.147, Shewanella_baltica_A7_bc53__testmultiplegenomes.RAST.CDS.146, Shewanella_baltica_A7_bc53__testmultiplegenomes.RAST.CDS.312, Shewanella_baltica_A7_bc53__testmultiplegenomes.RAST.CDS.309, Shewanella_baltica_A7_bc53__testmultiplegenomes.RAST.CDS.4837, Shewanella_baltica_A7_bc53__testmultiplegenomes.RAST.CDS.310